Exchange and demand reactions in an organism or community that the file does not name
Subsystem of Azorhizobium_SEED_model (AzizBenA/iABA974_SoF1_GEM), a genome-scale metabolic model of an organism or community that the file does not name. It holds 63 reactions.

Boundary reactions, extracellular_0, both ways: H+; Fumarate; Urea; Succinate; Pb; Cd2+; Cbl; Glycerol-3-phosphate; H2O; L-Glutamate; Na+; Ca2+; Cu2+; L-Leucine; (R)-3-Hydroxybutanoate; NH3; hexanesulfonate; Zn2+; Palmitate; ethanesulfonate; Taurine; Spermidine; L-Alanine; Putrescine; Vitamin B12r; D-Alanine; Mg; K+; Arsenate; Isethionate; butanesulfonate; Sulfate; fe3; Myristic acid; Mn2+; Co2+; Cl-; Hg2+; L-Cysteate; MOPS; HYXN; Sulfoacetate; H2S2O3; L-Isoleucine; BIOT; O2; Vitamin B12; methanesulfonate; Arsenite; L-Valine; ocdca; L-Lysine; L-Inositol; CO2; Riboflavin; L-Phenylalanine; 4-Hydroxybenzoate; Menaquinone 7; Thiamine phosphate; L-Tyrosine; dGTP.
Boundary reactions, cytosol_0, both ways: S-Adenosyl-4-methylthio-2-oxobutanoate; Biomass.